DNA replication - Neisseria meningitidis G2136 (serogroup B)
KEGG pathway nmd03030
Organism: Neisseria meningitidis G2136 (serogroup B) (Prokaryotes > Bacteria > Betaproteobacteria > Neisseria)
The steps and any description are KEGG's general ones. This genome's genes are matched to them by orthology.
Only part of this genome's gene assignments is listed here.
Class: Genetic Information Processing > Replication and repair

[Genes]
* ligA (NMBG2136_0613): DNA ligase (NAD+) [K01972; EC 6.5.1.2]
* dnaB (NMBG2136_0824): replicative DNA helicase [K02314; EC 5.6.2.3]
* NMBG2136_0389: DNA polymerase III, alpha subunit [K02337; EC 2.7.7.7]
* dnaN (NMBG2136_0319): DNA polymerase III subunit beta [K02338; EC 2.7.7.7]
* holA (NMBG2136_0655): DNA polymerase III subunit delta [K02340; EC 2.7.7.7]
* dnaX (NMBG2136_1334): DNA polymerase III subunit gamma/tau [K02343; EC 2.7.7.7]
* NMBG2136_0189: ribonuclease HII [K03470; EC 3.1.26.4]
